A KEGG organism pathway
Organism: Camellia sinensis (tea plant) (Eukaryotes > Plants > Eudicots > Tea family)
Derived from the reference map by orthology, which does not show that the pathway is active here.

## Reaction sequence 1
1. Pyruvate => (S)-2-Acetolactate. (S)-2-Acetolactate + CO2 <=> 2 Pyruvate (R00226, EC 2.2.1.6). Catalysed by acetolactate synthase I/II/III large subunit: 114320890; acetolactate synthase I/III small subunit: 114268235, 114272681.
2. (S)-2-Acetolactate <=> 3-Hydroxy-3-methyl-2-oxobutanoic acid (R05071, EC 1.1.1.86). Catalysed by ketol-acid reductoisomerase: 114264277, 114275344, 114284163, 114295192, 114296412, 114296420.
3. 3-Hydroxy-3-methyl-2-oxobutanoic acid => (R)-2,3-Dihydroxy-3-methylbutanoate. (R)-2,3-Dihydroxy-3-methylbutanoate + NADP+ <=> 3-Hydroxy-3-methyl-2-oxobutanoic acid + NADPH + H+ (R04440, EC 1.1.1.86). Catalysed by ketol-acid reductoisomerase: 114264277, 114275344, 114284163, 114295192, 114296412, 114296420.
  Alternative to steps 2-3: (S)-2-Acetolactate => (R)-2,3-Dihydroxy-3-methylbutanoate. (R)-2,3-Dihydroxy-3-methylbutanoate + NADP+ <=> (S)-2-Acetolactate + NADPH + H+ (R04439, EC 1.1.1.86). Catalysed by ketol-acid reductoisomerase: 114264277, 114275344, 114284163, 114295192, 114296412, 114296420.
4. (R)-2,3-Dihydroxy-3-methylbutanoate => 3-Methyl-2-oxobutanoic acid. (R)-2,3-Dihydroxy-3-methylbutanoate <=> 3-Methyl-2-oxobutanoic acid + H2O (R04441, EC 4.2.1.9). Catalysed by dihydroxy-acid dehydratase: 114270240.
5. 3-Methyl-2-oxobutanoic acid <=> L-Valine. L-Valine + 2-Oxoglutarate <=> 3-Methyl-2-oxobutanoic acid + L-Glutamate (R01214, EC 2.6.1.42). Catalysed by branched-chain amino acid aminotransferase: 114261622, 114281259, 114298592, 114307861.
6. New starting compound: 2-Oxobutanoate => (S)-2-Aceto-2-hydroxybutanoate. Pyruvate + 2-Oxobutanoate <=> (S)-2-Aceto-2-hydroxybutanoate + CO2 (R08648, EC 2.2.1.6). Catalysed by acetolactate synthase I/II/III large subunit: 114320890; acetolactate synthase I/III small subunit: 114268235, 114272681.
7. (S)-2-Aceto-2-hydroxybutanoate <=> (R)-3-Hydroxy-3-methyl-2-oxopentanoate (R05069, EC 1.1.1.86). Catalysed by ketol-acid reductoisomerase: 114264277, 114275344, 114284163, 114295192, 114296412, 114296420.
8. (R)-3-Hydroxy-3-methyl-2-oxopentanoate => (R)-2,3-Dihydroxy-3-methylpentanoate. (R)-2,3-Dihydroxy-3-methylpentanoate + NADP+ <=> (R)-3-Hydroxy-3-methyl-2-oxopentanoate + NADPH + H+ (R05068, EC 1.1.1.86). Catalysed by ketol-acid reductoisomerase: 114264277, 114275344, 114284163, 114295192, 114296412, 114296420.
9. (R)-2,3-Dihydroxy-3-methylpentanoate => (S)-3-Methyl-2-oxopentanoic acid. (R)-2,3-Dihydroxy-3-methylpentanoate <=> (S)-3-Methyl-2-oxopentanoic acid + H2O (R05070, EC 4.2.1.9). Catalysed by dihydroxy-acid dehydratase: 114270240.
10. (S)-3-Methyl-2-oxopentanoic acid <=> L-Isoleucine. L-Isoleucine + 2-Oxoglutarate <=> (S)-3-Methyl-2-oxopentanoic acid + L-Glutamate (R02199, EC 2.6.1.42). Catalysed by branched-chain amino acid aminotransferase: 114261622, 114281259, 114298592, 114307861.

## Reaction sequence 2
1. Oxaloacetate + Acetyl-CoA => Citrate. Citrate + CoA <=> Acetyl-CoA + H2O + Oxaloacetate (R00351, EC 2.3.3.1). Catalysed by citrate synthase: 114255790, 114272994, 114294490, 114304692, ATCS (114310501).
2. Citrate => Isocitrate. Citrate <=> cis-Aconitate + H2O (R01325, EC 4.2.1.3). Catalysed by aconitate hydratase: 114260938, 114263909. Then: Isocitrate <=> cis-Aconitate + H2O (R01900, EC 4.2.1.3). Catalysed by aconitate hydratase: 114260938, 114263909. Alternatively: Citrate <=> Isocitrate (R01324, EC 4.2.1.3). Catalysed by aconitate hydratase: 114260938, 114263909.
3. Isocitrate => 2-Oxoglutarate. Isocitrate + NADP+ <=> Oxalosuccinate + NADPH + H+ (R01899, EC 1.1.1.42). Catalysed by isocitrate dehydrogenase: CICDH (114294895), 114316295, 114318511. Then: Oxalosuccinate <=> 2-Oxoglutarate + CO2 (R00268, EC 1.1.1.42). Catalysed by isocitrate dehydrogenase: CICDH, 114316295, 114318511. Alternatively: Isocitrate + NADP+ <=> 2-Oxoglutarate + CO2 + NADPH + H+ (R00267, EC 1.1.1.42). Catalysed by isocitrate dehydrogenase: CICDH, 114316295, 114318511. Alternatively: Isocitrate + NAD+ <=> 2-Oxoglutarate + CO2 + NADH + H+ (R00709, EC 1.1.1.41). Catalysed by isocitrate dehydrogenase (NAD+): 114269232, 114277614, 114302050, 114308067, 114308280.

## Reaction sequence 3
1. L-Glutamate => N-Acetyl-L-glutamate. Acetyl-CoA + L-Glutamate <=> CoA + N-Acetyl-L-glutamate (R00259, EC 2.3.1.1). Catalysed by glutamate N-acetyltransferase / amino-acid N-acetyltransferase: 114302570, 114306132; amino-acid N-acetyltransferase: 114270587, 114309740.
2. N-Acetyl-L-glutamate => N-Acetyl-L-glutamate 5-phosphate. ATP + N-Acetyl-L-glutamate <=> ADP + N-Acetyl-L-glutamate 5-phosphate (R02649, EC 2.7.2.8). Catalysed by acetylglutamate kinase: NAGK (114311239).
3. N-Acetyl-L-glutamate 5-phosphate => N-Acetyl-L-glutamate 5-semialdehyde. N-Acetyl-L-glutamate 5-semialdehyde + Orthophosphate + NADP+ <=> N-Acetyl-L-glutamate 5-phosphate + NADPH + H+ (R03443, EC 1.2.1.38). Catalysed by N-acetyl-gamma-glutamyl-phosphate reductase: 114303948.
4. N-Acetyl-L-glutamate 5-semialdehyde => N-Acetylornithine. N-Acetylornithine + 2-Oxoglutarate <=> N-Acetyl-L-glutamate 5-semialdehyde + L-Glutamate (R02283, EC 2.6.1.11). Catalysed by acetylornithine aminotransferase: 114270405, 114321456.
5. N-Acetylornithine => L-Ornithine. N-Acetylornithine + H2O <=> Acetate + L-Ornithine (R00669, EC 3.5.1.14, 3.5.1.16). Catalysed by acetylornithine deacetylase: 114277735; aminoacylase: AQI (114267349), 114278969. Alternatively: N-Acetylornithine + L-Glutamate <=> L-Ornithine + N-Acetyl-L-glutamate (R02282, EC 2.3.1.35). Catalysed by glutamate N-acetyltransferase / amino-acid N-acetyltransferase: 114302570, 114306132.

## Reaction sequence 4
1. 3-Methyl-2-oxobutanoic acid + Acetyl-CoA => alpha-Isopropylmalate. alpha-Isopropylmalate + CoA <=> Acetyl-CoA + 3-Methyl-2-oxobutanoic acid + H2O (R01213, EC 2.3.3.13). Catalysed by 2-isopropylmalate synthase: 114302839, 114302852, 114309539, 114312986.
2. alpha-Isopropylmalate => (2R,3S)-3-Isopropylmalate. alpha-Isopropylmalate <=> 2-Isopropylmaleate + H2O (R03968, EC 4.2.1.33). Catalysed by 3-isopropylmalate/(R)-2-methylmalate dehydratase large subunit: 114261229, 114312831; 3-isopropylmalate/(R)-2-methylmalate dehydratase small subunit: 114318754. Then: (2R,3S)-3-Isopropylmalate <=> 2-Isopropylmaleate + H2O (R04001, EC 4.2.1.33). Catalysed by 3-isopropylmalate/(R)-2-methylmalate dehydratase large subunit: 114261229, 114312831; 3-isopropylmalate/(R)-2-methylmalate dehydratase small subunit: 114318754.
3. (2R,3S)-3-Isopropylmalate => 4-Methyl-2-oxopentanoate. (2R,3S)-3-Isopropylmalate + NAD+ <=> (2S)-2-Isopropyl-3-oxosuccinate + NADH + H+ (R04426, EC 1.1.1.85). Catalysed by 3-isopropylmalate dehydrogenase: 114263094, 114318573, 114321120. Then: 4-Methyl-2-oxopentanoate + CO2 <=> (2S)-2-Isopropyl-3-oxosuccinate (R01652). Non-enzymatic.

## Reaction sequence 5 (genes listed for only part of it)
1. Pyruvate => (R)-2-Methylmalate. Reaction R07399. No gene is listed for this step.
2. (R)-2-Methylmalate => 2-Methylmaleate. (R)-2-Methylmalate <=> 2-Methylmaleate + H2O (R03896, EC 4.2.1.35). Catalysed by 3-isopropylmalate/(R)-2-methylmalate dehydratase large subunit: 114261229, 114312831; 3-isopropylmalate/(R)-2-methylmalate dehydratase small subunit: 114318754.
3. 2-Methylmaleate => D-erythro-3-Methylmalate. 2-Methylmaleate + H2O <=> D-erythro-3-Methylmalate (R03898, EC 4.2.1.35). Catalysed by 3-isopropylmalate/(R)-2-methylmalate dehydratase large subunit: 114261229, 114312831; 3-isopropylmalate/(R)-2-methylmalate dehydratase small subunit: 114318754.
4. D-erythro-3-Methylmalate => 2-Oxobutanoate. 2-Oxobutanoate + CO2 + NADH + H+ <=> D-erythro-3-Methylmalate + NAD+ (R00994, EC 1.1.1.85). Catalysed by 3-isopropylmalate dehydrogenase: 114263094, 114318573, 114321120.

## Further reactions
  L-Aspartate => 4-Phospho-L-aspartate. ATP + L-Aspartate <=> ADP + 4-Phospho-L-aspartate (R00480, EC 2.7.2.4). Catalysed by aspartate kinase: 114279017, 114289145, 114298394, 114312242, 114318462.
  4-Phospho-L-aspartate => L-Aspartate 4-semialdehyde. L-Aspartate 4-semialdehyde + Orthophosphate + NADP+ <=> 4-Phospho-L-aspartate + NADPH + H+ (R02291, EC 1.2.1.11). Catalysed by aspartate-semialdehyde dehydrogenase: 114295897.
  2-Oxoglutarate <=> L-Glutamate. L-Alanine + 2-Oxoglutarate <=> Pyruvate + L-Glutamate (R00258, EC 2.6.1.2). Catalysed by alanine transaminase: ALAAT2 (114320707); glutamate--glyoxylate aminotransferase: 114301050, AOAT2 (114311865).
  Links 2-Oxoglutarate + L-Phenylalanine and L-Glutamate + Phenylpyruvate. L-Phenylalanine + 2-Oxoglutarate <=> Phenylpyruvate + L-Glutamate (R00694, EC 2.6.1.1). Catalysed by aspartate aminotransferase, chloroplastic: ASP5 (114292082); aspartate aminotransferase, cytoplasmic: ASP3 (114321793); aspartate aminotransferase, mitochondrial: ASP1 (114259858), 114272362.
  Links 2-Oxoglutarate + L-Tyrosine and L-Glutamate + 3-(4-Hydroxyphenyl)pyruvate. L-Tyrosine + 2-Oxoglutarate <=> 3-(4-Hydroxyphenyl)pyruvate + L-Glutamate (R00734, EC 2.6.1.1). Catalysed by aspartate aminotransferase, chloroplastic: ASP5; aspartate aminotransferase, cytoplasmic: ASP3; aspartate aminotransferase, mitochondrial: ASP1, 114272362.
  2-Oxoglutarate => Succinyl-CoA. 2-Oxoglutarate + CoA + NAD+ <=> Succinyl-CoA + CO2 + NADH + H+ (R08549, EC 1.2.1.105). Catalysed by 2-oxoglutarate dehydrogenase E1 component: 114323437; dihydrolipoyl dehydrogenase: 114258636, 114277661, 114291759; 2-oxoglutarate dehydrogenase E2 component (dihydrolipoamide succinyltransferase): 114261644, 114278062, 114294075, 114308596.
  2-Oxoadipate => Glutaryl-CoA. 2-Oxoadipate + CoA + NAD+ <=> Glutaryl-CoA + CO2 + NADH + H+ (R01933, EC 1.2.1.-). Catalysed by dihydrolipoyl dehydrogenase: 114258636, 114277661, 114291759; 2-oxoglutarate dehydrogenase E2 component (dihydrolipoamide succinyltransferase): 114261644, 114278062, 114294075, 114308596.
  Pyruvate => Acetyl-CoA. Pyruvate + CoA + NAD+ <=> Acetyl-CoA + CO2 + NADH + H+ (R00209, EC 1.2.1.104). Catalysed by pyruvate dehydrogenase E1 component subunit alpha: 114267165, 114280504, 114283582; pyruvate dehydrogenase E1 component subunit beta: 114266618, 114288195, 114291723, 114296146, 114314334, 114317106; dihydrolipoyl dehydrogenase: 114258636, 114277661, 114291759; pyruvate dehydrogenase E2 component (dihydrolipoyllysine-residue acetyltransferase): 114270115, 114275545, LTA2 (114286033), LTA3 (114291067).
  3-Methyl-2-oxobutanoic acid => 2-Methylpropanoyl-CoA. 3-Methyl-2-oxobutanoic acid + CoA + NAD+ <=> 2-Methylpropanoyl-CoA + CO2 + NADH + H+ (R01210, EC 1.2.1.25). Catalysed by 2-oxoisovalerate dehydrogenase E1 component subunit alpha: 114285554, 114285556; 2-oxoisovalerate dehydrogenase E1 component subunit beta: 114259854; dihydrolipoyl dehydrogenase: 114258636, 114277661, 114291759; 2-oxoisovalerate dehydrogenase E2 component (dihydrolipoyl transacylase): BCE2 (114292809).
  2-Oxobutanoate <=> (S)-2-Aminobutanoate. (S)-2-Aminobutanoate + 2-Oxoglutarate <=> 2-Oxobutanoate + L-Glutamate (R10991, EC 2.6.1.42). Catalysed by branched-chain amino acid aminotransferase: 114261622, 114281259, 114298592, 114307861.
  2-Oxobutanoate <=> (S)-2-Aminobutanoate. L-Alanine + 2-Oxobutanoate <=> Pyruvate + (S)-2-Aminobutanoate (R10992, EC 2.6.1.44). Catalysed by alanine-glyoxylate transaminase / (R)-3-amino-2-methylpropionate-pyruvate transaminase: 114278956, AGT2 (114279659), 114281666, 114299363.
  (S)-3-Methyl-2-oxopentanoic acid => (S)-2-Methylbutanoyl-CoA. (S)-3-Methyl-2-oxopentanoic acid + CoA + NAD+ <=> (S)-2-Methylbutanoyl-CoA + CO2 + NADH + H+ (R03171, EC 1.2.1.25). Catalysed by 2-oxoisovalerate dehydrogenase E1 component subunit alpha: 114285554, 114285556; 2-oxoisovalerate dehydrogenase E1 component subunit beta: 114259854; dihydrolipoyl dehydrogenase: 114258636, 114277661, 114291759; 2-oxoisovalerate dehydrogenase E2 component (dihydrolipoyl transacylase): BCE2.
  Oxaloacetate <=> L-Aspartate. L-Aspartate + 2-Oxoglutarate <=> Oxaloacetate + L-Glutamate (R00355, EC 2.6.1.1). Catalysed by aspartate aminotransferase, chloroplastic: ASP5; aspartate aminotransferase, cytoplasmic: ASP3; aspartate aminotransferase, mitochondrial: ASP1, 114272362.
  alpha-Isopropylmalate => (2R,3S)-3-Isopropylmalate. (2R,3S)-3-Isopropylmalate <=> alpha-Isopropylmalate (R10170, EC 4.2.1.33). Catalysed by 3-isopropylmalate/(R)-2-methylmalate dehydratase large subunit: 114261229, 114312831; 3-isopropylmalate/(R)-2-methylmalate dehydratase small subunit: 114318754.
  (2R,3S)-3-Isopropylmalate => 4-Methyl-2-oxopentanoate. (2R,3S)-3-Isopropylmalate + NAD+ <=> 4-Methyl-2-oxopentanoate + CO2 + NADH + H+ (R10052, EC 1.1.1.85). Catalysed by 3-isopropylmalate dehydrogenase: 114263094, 114318573, 114321120.
  4-Methyl-2-oxopentanoate <=> L-Leucine. L-Leucine + 2-Oxoglutarate <=> 4-Methyl-2-oxopentanoate + L-Glutamate (R01090, EC 2.6.1.42). Catalysed by branched-chain amino acid aminotransferase: 114261622, 114281259, 114298592, 114307861.
  4-Methyl-2-oxopentanoate => 3-Methylbutanoyl-CoA. 4-Methyl-2-oxopentanoate + CoA + NAD+ <=> 3-Methylbutanoyl-CoA + CO2 + NADH + H+ (R01651, EC 1.2.1.25). Catalysed by 2-oxoisovalerate dehydrogenase E1 component subunit alpha: 114285554, 114285556; 2-oxoisovalerate dehydrogenase E1 component subunit beta: 114259854; dihydrolipoyl dehydrogenase: 114258636, 114277661, 114291759; 2-oxoisovalerate dehydrogenase E2 component (dihydrolipoyl transacylase): BCE2.
  L-Alanine <=> Pyruvate. L-Alanine + Glyoxylate <=> Pyruvate + Glycine (R00369, EC 2.6.1.44). Catalysed by alanine-glyoxylate transaminase / (R)-3-amino-2-methylpropionate-pyruvate transaminase: 114278956, AGT2, 114281666, 114299363; alanine-glyoxylate transaminase / serine-glyoxylate transaminase / serine-pyruvate transaminase: 114263857, 114276960; glutamate--glyoxylate aminotransferase: 114301050, AOAT2.
  Indolylmethylthiohydroximate => Indolylmethyl-desulfoglucosinolate. Indolylmethylthiohydroximate + UDP-glucose <=> Indolylmethyl-desulfoglucosinolate + UDP (R08164, EC 2.4.1.195). Catalysed by N-hydroxythioamide S-beta-glucosyltransferase: 114277682, 114277696, 114317770, 114320360, 114320373, UGT74B1 (114322175).
  2-(2'-Methylthio)ethylmalic acid <=> 3-(2'-Methylthio)ethylmalic acid (R08620, EC 4.2.1.170). Catalysed by 3-isopropylmalate/(R)-2-methylmalate dehydratase large subunit: 114261229, 114312831.
  Links 2-Oxo-5-methylthiopentanoic acid and Homomethionine. 2-Oxo-5-methylthiopentanoic acid + L-Amino acid <=> Homomethionine + 2-Oxo acid (R08622, EC 2.6.1.-). Catalysed by branched-chain amino acid aminotransferase: 114261622, 114281259, 114298592, 114307861.
  4-Methylthiobutylthiohydroximate => 3-Methylthiopropyl-desulfoglucosinolate. 4-Methylthiobutylthiohydroximate + UDP-glucose <=> 3-Methylthiopropyl-desulfoglucosinolate + UDP (R08668, EC 2.4.1.195). Catalysed by N-hydroxythioamide S-beta-glucosyltransferase: 114277682, 114277696, 114317770, 114320360, 114320373, UGT74B1.
  2-(3'-Methylthio)propylmalic acid <=> 3-(3'-Methylthio)propylmalic acid (R08624, EC 4.2.1.170). Catalysed by 3-isopropylmalate/(R)-2-methylmalate dehydratase large subunit: 114261229, 114312831.
  Links 2-Oxo-6-methylthiohexanoic acid and Dihomomethionine. 2-Oxo-6-methylthiohexanoic acid + L-Amino acid <=> Dihomomethionine + 2-Oxo acid (R08626, EC 2.6.1.-). Catalysed by branched-chain amino acid aminotransferase: 114261622, 114281259, 114298592, 114307861.
  2-(4'-Methylthio)butylmalic acid <=> 3-(4'-Methylthio)butylmalic acid (R08628, EC 4.2.1.170). Catalysed by 3-isopropylmalate/(R)-2-methylmalate dehydratase large subunit: 114261229, 114312831.
  2-(5'-Methylthio)pentylmalic acid <=> 3-(5'-Methylthio)pentylmalic acid (R08634, EC 4.2.1.170). Catalysed by 3-isopropylmalate/(R)-2-methylmalate dehydratase large subunit: 114261229, 114312831.
  2-(6'-Methylthio)hexylmalic acid <=> 3-(6'-Methylthio)hexylmalic acid (R08641, EC 4.2.1.170). Catalysed by 3-isopropylmalate/(R)-2-methylmalate dehydratase large subunit: 114261229, 114312831.
  2-(7'-Methylthio)heptylmalic acid <=> 3-(7'-Methylthio)heptylmalic acid (R08645, EC 4.2.1.170). Catalysed by 3-isopropylmalate/(R)-2-methylmalate dehydratase large subunit: 114261229, 114312831.
  Phenylacetothiohydroximate => Benzyl-desulfoglucosinolate. UDP-glucose + Phenylacetothiohydroximate <=> UDP + Desulfoglucotropeolin (R03213, EC 2.4.1.195). Catalysed by N-hydroxythioamide S-beta-glucosyltransferase: 114277682, 114277696, 114317770, 114320360, 114320373, UGT74B1.

The pathway described above: 2-Oxocarboxylic acid metabolism - Camellia sinensis (tea plant)
KEGG pathway csin01210
Class: Pathway map

2-Oxocarboxylic acids, also called 2-oxo acids and alpha-keto acids, are the most elementary set of metabolites that includes pyruvate (2-oxopropanoate), 2-oxobutanoate, oxaloacetate (2-oxosuccinate) and 2-oxoglutarate. This diagram illustrates the architecture of chain extension and modification reaction modules for 2-oxocarboxylic acids. The chain extension module RM001 is a tricarboxylic pathway where acetyl-CoA derived carbon is used to extend the chain length by one. The chain modification modules RM002 (including RM032) and RM033, together with a reductive amination step (RC00006 or RC00036), generate basic and branched-chain amino acids, respectively. The modification module RM030 is used in the biosynthesis of glucosinolates, a class of plant secondary metabolites, for conversion to oxime followed by addition of thio-glucose moiety. Furthermore, the chain extension from 2-oxoadipate to 2-oxosuberate is followed by coenzyme B biosynthesis in methonogenic archaea.

## Modules complete in this genome
  Valine/isoleucine biosynthesis, pyruvate => valine / 2-oxobutanoate => isoleucine (M00019)
  Ornithine biosynthesis, glutamate => ornithine (M00028)
  Citrate cycle, first carbon oxidation, oxaloacetate => 2-oxoglutarate (M00010)
  Leucine biosynthesis, 2-oxoisovalerate => 2-oxoisocaproate (M00432)
  Pyruvate oxidation, pyruvate => acetyl-CoA (M00307)

## Related pathways
  Citrate cycle (TCA cycle); Arginine biosynthesis; Alanine, aspartate and glutamate metabolism; Glycine, serine and threonine metabolism; Cysteine and methionine metabolism; Valine, leucine and isoleucine biosynthesis; Lysine biosynthesis; Lysine degradation; Pyruvate metabolism; Propanoate metabolism; Glucosinolate biosynthesis
